AGORA2 Lactobacillus reuteri F275 JCM 1112: NAD metabolism
Organism: Lactobacillus reuteri F275 JCM 1112
10 reactions and 9 genes.
Reactions are grouped by the subsystem they have in other AGORA2 strains.

reaction | equation | compartment | EC | gene rule | PMID
NADK: NAD Kinase | ATP + NAD+ => ADP + H+ + NADP+ | cytoplasm | 2.7.1.23 | 557433.3.peg.593 | -
NADK2: NAD kinase (dTTP) | dTTP + NAD+ => dTDP + H+ + NADP+ | cytoplasm | 2.7.1.23 | 557433.3.peg.593 | -
PNP: Purine-Nucleoside Phosphorylase | phosphate + N-Ribosylnicotinamide <=> H+ + Nicotinamide + alpha-D-Ribose 1-phosphate | cytoplasm | 2.4.2.-, 2.4.2.1 | 557433.3.peg.117 | -
NNAM: nicotinamidase | H2O + Nicotinamide => Nicotinate + Ammonium | cytoplasm | 3.5.1.19 | 557433.3.peg.160 | -
NAPRT: NAPRTase | H+ + Nicotinate + 5-Phospho-alpha-D-ribose 1-diphosphate => Nicotinate D-ribonucleotide + Diphosphate | cytoplasm | 2.4.2.11 | 557433.3.peg.159 or 557433.3.peg.290 | -
NNATr: Nicotinate-Nucleotide Adenylyltransferase | ATP + H+ + Nicotinate D-ribonucleotide => Deamino-NAD+ + Diphosphate | cytoplasm | 2.7.7.1, 2.7.7.18 | 557433.3.peg.1285 | -
NADS1: NAD synthase (nh3) | ATP + Deamino-NAD+ + Ammonium => AMP + H+ + NAD+ + Diphosphate | cytoplasm | 6.3.1.5, 6.3.5.1 | 557433.3.peg.291 | -
NNDMBRT: Nicotinate-nucleotide dimethylbenzimidazole phosphoribosyltransferase | 5,6-Dimethylbenzimidazole + Nicotinate D-ribonucleotide => N1-(5-Phospho-alpha-D-ribosyl)-5,6-dimethylbenzimidazole + H+ + Nicotinate | cytoplasm | 2.4.2.21 | 557433.3.peg.1749 | -
NP1_r: nucleotide phosphatase | H+ + Nicotinate + alpha-D-Ribose 1-phosphate <=> Nicotinate D-ribonucleoside + phosphate | cytoplasm | 2.4.2.1 | 557433.3.peg.117 | -
NT5C: Nicotinate D-Ribonucleotide Phosphohydrolase | H2O + Nicotinate D-ribonucleotide => Nicotinate D-ribonucleoside + phosphate | cytoplasm | 3.1.3.-, 3.1.3.5 | 557433.3.peg.1074 | -

Genes: 557433.3.peg.593, 557433.3.peg.291, 557433.3.peg.159, 557433.3.peg.290, 557433.3.peg.160, 557433.3.peg.1285, 557433.3.peg.1749, 557433.3.peg.117, 557433.3.peg.1074